One subsystem of Pseudomonas putida KT2440 (brsynth/rptools), a genome-scale metabolic model of Pseudomonas putida KT2440: 7 reactions and 8 genes.

- H2O + 7,8-dihydroneopterin 3'-triphosphate => H(+) + diphosphate + 7,8-dihydroneopterin 3'-phosphate in the cytoplasm. R2E73F0DF (EC 3.6.1.67), encoded by Q88CP1_PSEPK or Q88F38_PSEPK. Rhea 25302, 25303; KEGG R04638; MetaNetX MNXR97680.
- 7,8-dihydroneopterin 3'-phosphate + H2O => 7,8-dihydroneopterin + phosphate in the cytoplasm. R886517A4 (EC 3.6.1.-), encoded by Q88CP1_PSEPK or Q88F38_PSEPK. Rhea 25306, 25307; KEGG R04621; MetaNetX MNXR126238.
- H2O + dUTP => H(+) + diphosphate + dUMP in the cytoplasm. R562E14E9 (EC 3.6.1.-, 3.6.1.23, 3.6.1.9), encoded by DUT_PSEPK. Rhea 10248, 10249; KEGG R02100; MetaNetX MNXR97822.
- 4-amino-4-deoxychorismate(1-) => H(+) + pyruvate + 4-aminobenzoate in the cytoplasm. R6933A465 (EC 4.1.3.38), encoded by Q88LL3_PSEPK. Rhea 16201, 16202; KEGG R05553; MetaNetX MNXR95436.
- 4-aminobenzoate + 2-Amino-4-hydroxy-6-hydroxymethyl-7-8-dihydropteridinediphosphate => H(+) + diphosphate + 7,8-dihydropteroate in the cytoplasm. RA33F30C7 (EC 2.5.1.15), encoded by Q88DV2_PSEPK. MetaNetX MNXR143108.
- ATP + 7,8-dihydropteroate + L-glutamate => H(+) + 7,8-dihydrofolate + ADP + phosphate in the cytoplasm. R52C2A66F (EC 6.3.2.12, 6.3.2.17), encoded by Q88LD8_PSEPK. Rhea 23584, 23585; KEGG R02237; MetaNetX MNXR140043.
- H(+) + (6S)-10-formyltetrahydrofolate <=> H2O + 5,10-methenyltetrahydrofolate in the cytoplasm. R96290CDA (EC 1.5.1.15, 3.5.4.9), encoded by FOLD1_PSEPK or FOLD2_PSEPK. Rhea 23700, 23701; KEGG R01655; MetaNetX MNXR101748.

Genes: Q88CP1_PSEPK, Q88F38_PSEPK, Q88LD8_PSEPK, DUT_PSEPK, Q88LL3_PSEPK, FOLD1_PSEPK, FOLD2_PSEPK, Q88DV2_PSEPK

Subsystem: seed:Folate Biosynthesis/GTP and Chorismate to Tetrahydrofolate